A KEGG organism pathway
Organism: Mycobacterium sp. JS623 (Prokaryotes > Bacteria > Actinomycetota > Mycobacterium)
Derived from the reference map by orthology, which does not show that the pathway is active here.

Genes
Mycsm_03034: ribosomal protein S1 [K02945]
Mycsm_02359: ribosomal protein S2 [K02967]
Mycsm_01011: SSU ribosomal protein S3P [K02982]
Mycsm_01078: SSU ribosomal protein S4P [K02986]
Mycsm_01030: SSU ribosomal protein S5P [K02988]
Mycsm_06469: SSU ribosomal protein S6P [K02990]
Mycsm_00974: SSU ribosomal protein S7P [K02992]
Mycsm_01027: ribosomal protein S8 [K02994]
Mycsm_01092: ribosomal protein S9 [K02996]
Mycsm_01004: SSU ribosomal protein S10P [K02946]
Mycsm_01077: SSU ribosomal protein S11P [K02948]
Mycsm_00973: SSU ribosomal protein S12P [K02950]
Mycsm_01076: 30S ribosomal protein S13 [K02952]
Mycsm_02041: ribosomal protein S14 [K02954]
Mycsm_01026: ribosomal protein S14 [K02954]
Mycsm_02495: ribosomal protein S15 [K02956]
Mycsm_02306: ribosomal protein S16 [K02959]
Mycsm_01014: SSU ribosomal protein S17P [K02961]
Mycsm_06467: SSU ribosomal protein S18P [K02963]
Mycsm_05856: SSU ribosomal protein S18P [K02963]
Mycsm_01009: SSU ribosomal protein S19P [K02965]
Mycsm_04134: ribosomal protein S20 [K02968]
Mycsm_00915: ribosomal protein L1 [K02863]
Mycsm_01008: LSU ribosomal protein L2P [K02886]
Mycsm_01005: LSU ribosomal protein L3P [K02906]
Mycsm_01006: LSU ribosomal protein L4P [K02926]
Mycsm_01025: ribosomal protein L5 [K02931]
Mycsm_01028: LSU ribosomal protein L6P [K02933]
Mycsm_00956: LSU ribosomal protein L12P [K02935]
Mycsm_06466: LSU ribosomal protein L9P [K02939]
Mycsm_00955: ribosomal protein L10 [K02864]
Mycsm_00914: LSU ribosomal protein L11P [K02867]
Mycsm_01091: LSU ribosomal protein L13P [K02871]
Mycsm_01023: LSU ribosomal protein L14P [K02874]
Mycsm_01032: LSU ribosomal protein L15P [K02876]
Mycsm_01012: LSU ribosomal protein L16P [K02878]
Mycsm_01080: LSU ribosomal protein L17P [K02879]
Mycsm_01029: LSU ribosomal protein L18P [K02881]
Mycsm_02311: ribosomal protein L19 [K02884]
Mycsm_03073: LSU ribosomal protein L20P [K02887]
Mycsm_04207: LSU ribosomal protein L21P [K02888]
Mycsm_01010: ribosomal protein L22, bacterial type [K02890]
Mycsm_01007: ribosomal protein L23 [K02892]
Mycsm_01024: LSU ribosomal protein L24P [K02895]
Mycsm_05168: ribosomal protein L25, Ctc-form [K02897]
Mycsm_04206: ribosomal protein L27 [K02899]
Mycsm_02271: LSU ribosomal protein L28P [K02902]
Mycsm_02039: ribosomal protein L28 [K02902]
Mycsm_05859: LSU ribosomal protein L28P [K02902]
Mycsm_01013: LSU ribosomal protein L29P [K02904]
Mycsm_01031: LSU ribosomal protein L30P [K02907]
Mycsm_04724: LSU ribosomal protein L31P [K02909]
Mycsm_05265: LSU ribosomal protein L32P [K02911]
Mycsm_02040: ribosomal protein L33 [K02913]
Mycsm_05858: ribosomal protein L33 [K02913]
Mycsm_00907: ribosomal protein L33 [K02913]
Mycsm_06513: LSU ribosomal protein L34P [K02914]
Mycsm_03072: LSU ribosomal protein L35P [K02916]
Mycsm_01075: LSU ribosomal protein L36P [K02919]
Mycsm_03104: 16S ribosomal RNA [K01977]
Mycsm_04707: 16S ribosomal RNA [K01977]
Mycsm_04706: 23S ribosomal RNA [K01980]
Mycsm_03105: 23S ribosomal RNA [K01980]
Mycsm_03106: 5S ribosomal RNA [K01985]
Mycsm_04705: 5S ribosomal RNA [K01985]

The pathway described above: Ribosome - Mycobacterium sp. JS623
KEGG pathway msa03010
Class: Genetic Information Processing > Translation
